One subsystem of KBase model GCF_000092245.1, a genome-scale metabolic model of Arcobacter nitrofigilis DSM 7299: 10 reactions and 2 genes.
The model file names no subsystems; reactions are grouped by the subsystem or pathway that their identifiers have in BiGG, VMH, KEGG or MetaCyc, so a group may be only a fragment of its pathway.

1. LPS heptose kinase I (LPS core synthesis)
   ATP + heptosyl-heptosyl-kdo2-lipidA => ADP + 4 H+ + phospho-heptosyl-heptosyl-kdo2-lipidA  (cytosol)

2. heptosyltransferase III (LPS core synthesis)
   ADP-L-glycero-D-manno-heptose + phospho-heptosyl-heptosyl-kdo2-lipidA <=> ADP + heptosyl-phospho-heptosyl-heptosyl-kdo2-lipidA  (cytosol)
   Genes: ARNIT_RS11180

3. LPS heptose kinase II (LPS core synthesis)
   ATP + heptosyl-phospho-heptosyl-heptosyl-kdo2-lipidA => ADP + H+ + phospho-heptosyl-phospho-heptosyl-heptosyl-kdo2-lipidA  (cytosol)

4. 3-deoxy-D-manno-octulosonic acid transferase III (LPS core biosynthesis)
   CMP-KDO + phospho-heptosyl-phospho-heptosyl-heptosyl-kdo2-lipidA => CMP + H+ + kdo-phospho-heptosyl-phospho-heptosyl-heptosyl-kdo2-lipidA  (cytosol)

5. rhamnosyltransferase I (LPS core biosynthesis)
   4 H+ + dTDP-rhamnose + kdo-phospho-heptosyl-phospho-heptosyl-heptosyl-kdo2-lipidA => dTDP + inner core oligosaccharide lipid A  (cytosol)

6. glucosyltransferase I (LPS core synthesis)
   UDP-glucose + inner core oligosaccharide lipid A <=> UDP + 4 H+ + glucosyl-inner core oligosaccharide lipid A  (cytosol)
   Genes: ARNIT_RS11130

7. galactosyltransferase I (LPS core synthesis)
   UDP-glucose + glucosyl-inner core oligosaccharide lipid A => UDP + galactosyl-glucosyl-inner core oligosaccharide lipid A  (cytosol)

8. glucosyltransferase II (LPS core synthesis)
   UDP-glucose + galactosyl-glucosyl-inner core oligosaccharide lipid A => UDP + glucosyl-galactosyl-glucosyl-inner core oligosaccharide lipid A  (cytosol)

9. glucosyltransferase III (LPS core synthesis)
   UDP-glucose + glucosyl-galactosyl-glucosyl-inner core oligosaccharide lipid A => UDP + glucosyl-glucosyl-galactosyl-glucosyl-inner core oligosaccharide lipid A  (cytosol)

10. heptosyltransferase IV (LPS core synthesis)
   ADP-L-glycero-D-manno-heptose + glucosyl-glucosyl-galactosyl-glucosyl-inner core oligosaccharide lipid A => ADP + core oligosaccharide lipid A  (cytosol)

Genes: ARNIT_RS11180, ARNIT_RS11130

Subsystem: Lipopolysaccharide Biosynthesis / Recycling